modelKMX_BGL (edkerk/pcSecYeastSpecies): Reactions with no subsystem (part 86 of 113)
Organism: an organism or community that the file does not name
17128 reactions and 738 genes.

- 1711 ATP + 3422 H2O + 1711 GTP + 40 Val-tRNA(Val) + 53 Ile-tRNA(Ile) + 82 Leu-tRNA(Leu) + 11 Trp-tRNA(Trp) + 25 Met-tRNA(Met) + 13 Cys-tRNA(Cys) + 19 His-tRNA(His) + 38 Tyr-tRNA(Tyr) + 51 Ala-tRNA(Ala) + 44 Asn-tRNA(Asn) + 32 Gln-tRNA(Gln) + 47 Gly-tRNA(Gly) + 62 Lys-tRNA(Lys) + 39 Phe-tRNA(Phe) + 32 Pro-tRNA(Pro) + 69 Ser-tRNA(Ser) + 54 Thr-tRNA(Thr) + 53 Asp-tRNA(Asp) + 35 s_0428 + 56 s_0748 -> 3422 H+ + 1711 ADP + 3422 phosphate + 1711 GDP + 40 tRNA(Val), cytoplasmic + 53 tRNA(Ile), cytoplasmic + 82 tRNA(Leu), cytoplasmic + 11 tRNA(Trp), cytoplasmic + 25 tRNA(Met), cytoplasmic + 13 tRNA(Cys), cytoplasmic + 19 tRNA(His), cytoplasmic + 38 tRNA(Tyr), cytoplasmic + 51 tRNA(Ala), cytoplasmic + 44 tRNA(Asn), cytoplasmic + 32 tRNA(Gln), cytoplasmic + 47 tRNA(Gly), cytoplasmic + 62 tRNA(Lys), cytoplasmic + 39 tRNA(Phe), cytoplasmic + 32 tRNA(Pro), cytoplasmic + 69 tRNA(Ser), cytoplasmic + 54 tRNA(Thr), cytoplasmic + 53 tRNA(Asp), cytoplasmic + KLMA 50048 peptide + 35 s_1583 + 56 s_1591 in the cytoplasm. r_KLMA_50048_peptide_translation, no gene assigned.
- 1199 ATP + 2398 H2O + 1199 GTP + 37 Val-tRNA(Val) + 53 Ile-tRNA(Ile) + 55 Leu-tRNA(Leu) + 14 Trp-tRNA(Trp) + 19 Met-tRNA(Met) + 11 Cys-tRNA(Cys) + 5 His-tRNA(His) + 29 Tyr-tRNA(Tyr) + 39 Ala-tRNA(Ala) + 38 Asn-tRNA(Asn) + 19 Gln-tRNA(Gln) + 44 Gly-tRNA(Gly) + 25 Lys-tRNA(Lys) + 43 Phe-tRNA(Phe) + 25 Pro-tRNA(Pro) + 54 Ser-tRNA(Ser) + 29 Thr-tRNA(Thr) + 19 Asp-tRNA(Asp) + 20 s_0428 + 21 s_0748 -> 2398 H+ + 1199 ADP + 2398 phosphate + 1199 GDP + 37 tRNA(Val), cytoplasmic + 53 tRNA(Ile), cytoplasmic + 55 tRNA(Leu), cytoplasmic + 14 tRNA(Trp), cytoplasmic + 19 tRNA(Met), cytoplasmic + 11 tRNA(Cys), cytoplasmic + 5 tRNA(His), cytoplasmic + 29 tRNA(Tyr), cytoplasmic + 39 tRNA(Ala), cytoplasmic + 38 tRNA(Asn), cytoplasmic + 19 tRNA(Gln), cytoplasmic + 44 tRNA(Gly), cytoplasmic + 25 tRNA(Lys), cytoplasmic + 43 tRNA(Phe), cytoplasmic + 25 tRNA(Pro), cytoplasmic + 54 tRNA(Ser), cytoplasmic + 29 tRNA(Thr), cytoplasmic + 19 tRNA(Asp), cytoplasmic + KLMA 50049 peptide + 20 s_1583 + 21 s_1591 in the cytoplasm. r_KLMA_50049_peptide_translation, no gene assigned.
- 997 ATP + 1994 H2O + 997 GTP + 32 Val-tRNA(Val) + 28 Ile-tRNA(Ile) + 45 Leu-tRNA(Leu) + 2 Trp-tRNA(Trp) + 14 Met-tRNA(Met) + 4 Cys-tRNA(Cys) + 12 His-tRNA(His) + 22 Tyr-tRNA(Tyr) + 46 Ala-tRNA(Ala) + 19 Asn-tRNA(Asn) + 19 Gln-tRNA(Gln) + 39 Gly-tRNA(Gly) + 34 Lys-tRNA(Lys) + 18 Phe-tRNA(Phe) + 22 Pro-tRNA(Pro) + 40 Ser-tRNA(Ser) + 24 Thr-tRNA(Thr) + 24 Asp-tRNA(Asp) + 25 s_0428 + 29 s_0748 -> 1994 H+ + 997 ADP + 1994 phosphate + 997 GDP + 32 tRNA(Val), cytoplasmic + 28 tRNA(Ile), cytoplasmic + 45 tRNA(Leu), cytoplasmic + 2 tRNA(Trp), cytoplasmic + 14 tRNA(Met), cytoplasmic + 4 tRNA(Cys), cytoplasmic + 12 tRNA(His), cytoplasmic + 22 tRNA(Tyr), cytoplasmic + 46 tRNA(Ala), cytoplasmic + 19 tRNA(Asn), cytoplasmic + 19 tRNA(Gln), cytoplasmic + 39 tRNA(Gly), cytoplasmic + 34 tRNA(Lys), cytoplasmic + 18 tRNA(Phe), cytoplasmic + 22 tRNA(Pro), cytoplasmic + 40 tRNA(Ser), cytoplasmic + 24 tRNA(Thr), cytoplasmic + 24 tRNA(Asp), cytoplasmic + KLMA 50050 peptide + 25 s_1583 + 29 s_1591 in the cytoplasm. r_KLMA_50050_peptide_translation, no gene assigned.
- 791 ATP + 1582 H2O + 791 GTP + 25 Val-tRNA(Val) + 39 Ile-tRNA(Ile) + 58 Leu-tRNA(Leu) + 8 Trp-tRNA(Trp) + 10 Met-tRNA(Met) + 5 Cys-tRNA(Cys) + 9 His-tRNA(His) + 21 Tyr-tRNA(Tyr) + 12 Ala-tRNA(Ala) + 12 Asn-tRNA(Asn) + 11 Gln-tRNA(Gln) + 25 Gly-tRNA(Gly) + 14 Lys-tRNA(Lys) + 31 Phe-tRNA(Phe) + 19 Pro-tRNA(Pro) + 37 Ser-tRNA(Ser) + 20 Thr-tRNA(Thr) + 13 Asp-tRNA(Asp) + 12 s_0428 + 14 s_0748 -> 1582 H+ + 791 ADP + 1582 phosphate + 791 GDP + 25 tRNA(Val), cytoplasmic + 39 tRNA(Ile), cytoplasmic + 58 tRNA(Leu), cytoplasmic + 8 tRNA(Trp), cytoplasmic + 10 tRNA(Met), cytoplasmic + 5 tRNA(Cys), cytoplasmic + 9 tRNA(His), cytoplasmic + 21 tRNA(Tyr), cytoplasmic + 12 tRNA(Ala), cytoplasmic + 12 tRNA(Asn), cytoplasmic + 11 tRNA(Gln), cytoplasmic + 25 tRNA(Gly), cytoplasmic + 14 tRNA(Lys), cytoplasmic + 31 tRNA(Phe), cytoplasmic + 19 tRNA(Pro), cytoplasmic + 37 tRNA(Ser), cytoplasmic + 20 tRNA(Thr), cytoplasmic + 13 tRNA(Asp), cytoplasmic + KLMA 50065 peptide + 12 s_1583 + 14 s_1591 in the cytoplasm. r_KLMA_50065_peptide_translation, no gene assigned.
- 871 ATP + 1742 H2O + 871 GTP + 32 Val-tRNA(Val) + 29 Ile-tRNA(Ile) + 40 Leu-tRNA(Leu) + 6 Trp-tRNA(Trp) + 4 Met-tRNA(Met) + 6 Cys-tRNA(Cys) + 6 His-tRNA(His) + 19 Tyr-tRNA(Tyr) + 32 Ala-tRNA(Ala) + 29 Asn-tRNA(Asn) + 9 Gln-tRNA(Gln) + 27 Gly-tRNA(Gly) + 29 Lys-tRNA(Lys) + 23 Phe-tRNA(Phe) + 24 Pro-tRNA(Pro) + 25 Ser-tRNA(Ser) + 24 Thr-tRNA(Thr) + 18 Asp-tRNA(Asp) + 20 s_0428 + 33 s_0748 -> 1742 H+ + 871 ADP + 1742 phosphate + 871 GDP + 32 tRNA(Val), cytoplasmic + 29 tRNA(Ile), cytoplasmic + 40 tRNA(Leu), cytoplasmic + 6 tRNA(Trp), cytoplasmic + 4 tRNA(Met), cytoplasmic + 6 tRNA(Cys), cytoplasmic + 6 tRNA(His), cytoplasmic + 19 tRNA(Tyr), cytoplasmic + 32 tRNA(Ala), cytoplasmic + 29 tRNA(Asn), cytoplasmic + 9 tRNA(Gln), cytoplasmic + 27 tRNA(Gly), cytoplasmic + 29 tRNA(Lys), cytoplasmic + 23 tRNA(Phe), cytoplasmic + 24 tRNA(Pro), cytoplasmic + 25 tRNA(Ser), cytoplasmic + 24 tRNA(Thr), cytoplasmic + 18 tRNA(Asp), cytoplasmic + KLMA 50067 peptide + 20 s_1583 + 33 s_1591 in the cytoplasm. r_KLMA_50067_peptide_translation, no gene assigned.
- 1581 ATP + 3162 H2O + 1581 GTP + 57 Val-tRNA(Val) + 56 Ile-tRNA(Ile) + 104 Leu-tRNA(Leu) + 10 Trp-tRNA(Trp) + 25 Met-tRNA(Met) + 11 Cys-tRNA(Cys) + 18 His-tRNA(His) + 34 Tyr-tRNA(Tyr) + 44 Ala-tRNA(Ala) + 41 Asn-tRNA(Asn) + 26 Gln-tRNA(Gln) + 39 Gly-tRNA(Gly) + 52 Lys-tRNA(Lys) + 49 Phe-tRNA(Phe) + 31 Pro-tRNA(Pro) + 68 Ser-tRNA(Ser) + 48 Thr-tRNA(Thr) + 35 Asp-tRNA(Asp) + 9 s_0428 + 33 s_0748 -> 3162 H+ + 1581 ADP + 3162 phosphate + 1581 GDP + 57 tRNA(Val), cytoplasmic + 56 tRNA(Ile), cytoplasmic + 104 tRNA(Leu), cytoplasmic + 10 tRNA(Trp), cytoplasmic + 25 tRNA(Met), cytoplasmic + 11 tRNA(Cys), cytoplasmic + 18 tRNA(His), cytoplasmic + 34 tRNA(Tyr), cytoplasmic + 44 tRNA(Ala), cytoplasmic + 41 tRNA(Asn), cytoplasmic + 26 tRNA(Gln), cytoplasmic + 39 tRNA(Gly), cytoplasmic + 52 tRNA(Lys), cytoplasmic + 49 tRNA(Phe), cytoplasmic + 31 tRNA(Pro), cytoplasmic + 68 tRNA(Ser), cytoplasmic + 48 tRNA(Thr), cytoplasmic + 35 tRNA(Asp), cytoplasmic + KLMA 50071 peptide + 9 s_1583 + 33 s_1591 in the cytoplasm. r_KLMA_50071_peptide_translation, no gene assigned.
- 631 ATP + 1262 H2O + 631 GTP + 20 Val-tRNA(Val) + 26 Ile-tRNA(Ile) + 27 Leu-tRNA(Leu) + 4 Trp-tRNA(Trp) + 8 Met-tRNA(Met) + 8 Cys-tRNA(Cys) + 6 His-tRNA(His) + 12 Tyr-tRNA(Tyr) + 18 Ala-tRNA(Ala) + 12 Asn-tRNA(Asn) + 18 Gln-tRNA(Gln) + 20 Gly-tRNA(Gly) + 20 Lys-tRNA(Lys) + 17 Phe-tRNA(Phe) + 11 Pro-tRNA(Pro) + 28 Ser-tRNA(Ser) + 17 Thr-tRNA(Thr) + 15 Asp-tRNA(Asp) + 13 s_0428 + 15 s_0748 -> 1262 H+ + 631 ADP + 1262 phosphate + 631 GDP + 20 tRNA(Val), cytoplasmic + 26 tRNA(Ile), cytoplasmic + 27 tRNA(Leu), cytoplasmic + 4 tRNA(Trp), cytoplasmic + 8 tRNA(Met), cytoplasmic + 8 tRNA(Cys), cytoplasmic + 6 tRNA(His), cytoplasmic + 12 tRNA(Tyr), cytoplasmic + 18 tRNA(Ala), cytoplasmic + 12 tRNA(Asn), cytoplasmic + 18 tRNA(Gln), cytoplasmic + 20 tRNA(Gly), cytoplasmic + 20 tRNA(Lys), cytoplasmic + 17 tRNA(Phe), cytoplasmic + 11 tRNA(Pro), cytoplasmic + 28 tRNA(Ser), cytoplasmic + 17 tRNA(Thr), cytoplasmic + 15 tRNA(Asp), cytoplasmic + KLMA 50073 peptide + 13 s_1583 + 15 s_1591 in the cytoplasm. r_KLMA_50073_peptide_translation, no gene assigned.
- 713 ATP + 1426 H2O + 713 GTP + 24 Val-tRNA(Val) + 21 Ile-tRNA(Ile) + 34 Leu-tRNA(Leu) + 4 Trp-tRNA(Trp) + 5 Met-tRNA(Met) + 5 Cys-tRNA(Cys) + 7 His-tRNA(His) + 14 Tyr-tRNA(Tyr) + 28 Ala-tRNA(Ala) + 17 Asn-tRNA(Asn) + 10 Gln-tRNA(Gln) + 33 Gly-tRNA(Gly) + 27 Lys-tRNA(Lys) + 11 Phe-tRNA(Phe) + 18 Pro-tRNA(Pro) + 23 Ser-tRNA(Ser) + 23 Thr-tRNA(Thr) + 21 Asp-tRNA(Asp) + 12 s_0428 + 19 s_0748 -> 1426 H+ + 713 ADP + 1426 phosphate + 713 GDP + 24 tRNA(Val), cytoplasmic + 21 tRNA(Ile), cytoplasmic + 34 tRNA(Leu), cytoplasmic + 4 tRNA(Trp), cytoplasmic + 5 tRNA(Met), cytoplasmic + 5 tRNA(Cys), cytoplasmic + 7 tRNA(His), cytoplasmic + 14 tRNA(Tyr), cytoplasmic + 28 tRNA(Ala), cytoplasmic + 17 tRNA(Asn), cytoplasmic + 10 tRNA(Gln), cytoplasmic + 33 tRNA(Gly), cytoplasmic + 27 tRNA(Lys), cytoplasmic + 11 tRNA(Phe), cytoplasmic + 18 tRNA(Pro), cytoplasmic + 23 tRNA(Ser), cytoplasmic + 23 tRNA(Thr), cytoplasmic + 21 tRNA(Asp), cytoplasmic + KLMA 50076 peptide + 12 s_1583 + 19 s_1591 in the cytoplasm. r_KLMA_50076_peptide_translation, no gene assigned.
- 593 ATP + 1186 H2O + 593 GTP + 15 Val-tRNA(Val) + 15 Ile-tRNA(Ile) + 27 Leu-tRNA(Leu) + 5 Trp-tRNA(Trp) + 5 Met-tRNA(Met) + 4 Cys-tRNA(Cys) + 9 His-tRNA(His) + 17 Tyr-tRNA(Tyr) + 18 Ala-tRNA(Ala) + 14 Asn-tRNA(Asn) + 8 Gln-tRNA(Gln) + 24 Gly-tRNA(Gly) + 27 Lys-tRNA(Lys) + 16 Phe-tRNA(Phe) + 15 Pro-tRNA(Pro) + 26 Ser-tRNA(Ser) + 15 Thr-tRNA(Thr) + 17 Asp-tRNA(Asp) + 2 s_0428 + 17 s_0748 -> 1186 H+ + 593 ADP + 1186 phosphate + 593 GDP + 15 tRNA(Val), cytoplasmic + 15 tRNA(Ile), cytoplasmic + 27 tRNA(Leu), cytoplasmic + 5 tRNA(Trp), cytoplasmic + 5 tRNA(Met), cytoplasmic + 4 tRNA(Cys), cytoplasmic + 9 tRNA(His), cytoplasmic + 17 tRNA(Tyr), cytoplasmic + 18 tRNA(Ala), cytoplasmic + 14 tRNA(Asn), cytoplasmic + 8 tRNA(Gln), cytoplasmic + 24 tRNA(Gly), cytoplasmic + 27 tRNA(Lys), cytoplasmic + 16 tRNA(Phe), cytoplasmic + 15 tRNA(Pro), cytoplasmic + 26 tRNA(Ser), cytoplasmic + 15 tRNA(Thr), cytoplasmic + 17 tRNA(Asp), cytoplasmic + KLMA 50082 peptide + 2 s_1583 + 17 s_1591 in the cytoplasm. r_KLMA_50082_peptide_translation, no gene assigned.
- 1741 ATP + 3482 H2O + 1741 GTP + 57 Val-tRNA(Val) + 60 Ile-tRNA(Ile) + 93 Leu-tRNA(Leu) + 16 Trp-tRNA(Trp) + 15 Met-tRNA(Met) + 12 Cys-tRNA(Cys) + 28 His-tRNA(His) + 29 Tyr-tRNA(Tyr) + 33 Ala-tRNA(Ala) + 43 Asn-tRNA(Asn) + 36 Gln-tRNA(Gln) + 53 Gly-tRNA(Gly) + 50 Lys-tRNA(Lys) + 30 Phe-tRNA(Phe) + 31 Pro-tRNA(Pro) + 94 Ser-tRNA(Ser) + 44 Thr-tRNA(Thr) + 57 Asp-tRNA(Asp) + 36 s_0428 + 53 s_0748 -> 3482 H+ + 1741 ADP + 3482 phosphate + 1741 GDP + 57 tRNA(Val), cytoplasmic + 60 tRNA(Ile), cytoplasmic + 93 tRNA(Leu), cytoplasmic + 16 tRNA(Trp), cytoplasmic + 15 tRNA(Met), cytoplasmic + 12 tRNA(Cys), cytoplasmic + 28 tRNA(His), cytoplasmic + 29 tRNA(Tyr), cytoplasmic + 33 tRNA(Ala), cytoplasmic + 43 tRNA(Asn), cytoplasmic + 36 tRNA(Gln), cytoplasmic + 53 tRNA(Gly), cytoplasmic + 50 tRNA(Lys), cytoplasmic + 30 tRNA(Phe), cytoplasmic + 31 tRNA(Pro), cytoplasmic + 94 tRNA(Ser), cytoplasmic + 44 tRNA(Thr), cytoplasmic + 57 tRNA(Asp), cytoplasmic + KLMA 50084 peptide + 36 s_1583 + 53 s_1591 in the cytoplasm. r_KLMA_50084_peptide_translation, no gene assigned.
- 971 ATP + 1942 H2O + 971 GTP + 35 Val-tRNA(Val) + 46 Ile-tRNA(Ile) + 63 Leu-tRNA(Leu) + 2 Trp-tRNA(Trp) + 7 Met-tRNA(Met) + 2 Cys-tRNA(Cys) + 5 His-tRNA(His) + 13 Tyr-tRNA(Tyr) + 52 Ala-tRNA(Ala) + 16 Asn-tRNA(Asn) + 21 Gln-tRNA(Gln) + 39 Gly-tRNA(Gly) + 21 Lys-tRNA(Lys) + 36 Phe-tRNA(Phe) + 20 Pro-tRNA(Pro) + 31 Ser-tRNA(Ser) + 29 Thr-tRNA(Thr) + 14 Asp-tRNA(Asp) + 14 s_0428 + 19 s_0748 -> 1942 H+ + 971 ADP + 1942 phosphate + 971 GDP + 35 tRNA(Val), cytoplasmic + 46 tRNA(Ile), cytoplasmic + 63 tRNA(Leu), cytoplasmic + 2 tRNA(Trp), cytoplasmic + 7 tRNA(Met), cytoplasmic + 2 tRNA(Cys), cytoplasmic + 5 tRNA(His), cytoplasmic + 13 tRNA(Tyr), cytoplasmic + 52 tRNA(Ala), cytoplasmic + 16 tRNA(Asn), cytoplasmic + 21 tRNA(Gln), cytoplasmic + 39 tRNA(Gly), cytoplasmic + 21 tRNA(Lys), cytoplasmic + 36 tRNA(Phe), cytoplasmic + 20 tRNA(Pro), cytoplasmic + 31 tRNA(Ser), cytoplasmic + 29 tRNA(Thr), cytoplasmic + 14 tRNA(Asp), cytoplasmic + KLMA 50087 peptide + 14 s_1583 + 19 s_1591 in the cytoplasm. r_KLMA_50087_peptide_translation, no gene assigned.
- 797 ATP + 1594 H2O + 797 GTP + 25 Val-tRNA(Val) + 25 Ile-tRNA(Ile) + 38 Leu-tRNA(Leu) + 4 Trp-tRNA(Trp) + 5 Met-tRNA(Met) + 5 Cys-tRNA(Cys) + 9 His-tRNA(His) + 17 Tyr-tRNA(Tyr) + 10 Ala-tRNA(Ala) + 33 Asn-tRNA(Asn) + 10 Gln-tRNA(Gln) + 23 Gly-tRNA(Gly) + 27 Lys-tRNA(Lys) + 23 Phe-tRNA(Phe) + 16 Pro-tRNA(Pro) + 34 Ser-tRNA(Ser) + 17 Thr-tRNA(Thr) + 25 Asp-tRNA(Asp) + 21 s_0428 + 31 s_0748 -> 1594 H+ + 797 ADP + 1594 phosphate + 797 GDP + 25 tRNA(Val), cytoplasmic + 25 tRNA(Ile), cytoplasmic + 38 tRNA(Leu), cytoplasmic + 4 tRNA(Trp), cytoplasmic + 5 tRNA(Met), cytoplasmic + 5 tRNA(Cys), cytoplasmic + 9 tRNA(His), cytoplasmic + 17 tRNA(Tyr), cytoplasmic + 10 tRNA(Ala), cytoplasmic + 33 tRNA(Asn), cytoplasmic + 10 tRNA(Gln), cytoplasmic + 23 tRNA(Gly), cytoplasmic + 27 tRNA(Lys), cytoplasmic + 23 tRNA(Phe), cytoplasmic + 16 tRNA(Pro), cytoplasmic + 34 tRNA(Ser), cytoplasmic + 17 tRNA(Thr), cytoplasmic + 25 tRNA(Asp), cytoplasmic + KLMA 50095 peptide + 21 s_1583 + 31 s_1591 in the cytoplasm. r_KLMA_50095_peptide_translation, no gene assigned.
- 1915 ATP + 3830 H2O + 1915 GTP + 76 Val-tRNA(Val) + 54 Ile-tRNA(Ile) + 71 Leu-tRNA(Leu) + 8 Trp-tRNA(Trp) + 13 Met-tRNA(Met) + 6 Cys-tRNA(Cys) + 20 His-tRNA(His) + 40 Tyr-tRNA(Tyr) + 58 Ala-tRNA(Ala) + 43 Asn-tRNA(Asn) + 25 Gln-tRNA(Gln) + 80 Gly-tRNA(Gly) + 86 Lys-tRNA(Lys) + 46 Phe-tRNA(Phe) + 32 Pro-tRNA(Pro) + 59 Ser-tRNA(Ser) + 48 Thr-tRNA(Thr) + 74 Asp-tRNA(Asp) + 38 s_0428 + 80 s_0748 -> 3830 H+ + 1915 ADP + 3830 phosphate + 1915 GDP + 76 tRNA(Val), cytoplasmic + 54 tRNA(Ile), cytoplasmic + 71 tRNA(Leu), cytoplasmic + 8 tRNA(Trp), cytoplasmic + 13 tRNA(Met), cytoplasmic + 6 tRNA(Cys), cytoplasmic + 20 tRNA(His), cytoplasmic + 40 tRNA(Tyr), cytoplasmic + 58 tRNA(Ala), cytoplasmic + 43 tRNA(Asn), cytoplasmic + 25 tRNA(Gln), cytoplasmic + 80 tRNA(Gly), cytoplasmic + 86 tRNA(Lys), cytoplasmic + 46 tRNA(Phe), cytoplasmic + 32 tRNA(Pro), cytoplasmic + 59 tRNA(Ser), cytoplasmic + 48 tRNA(Thr), cytoplasmic + 74 tRNA(Asp), cytoplasmic + KLMA 50104 peptide + 38 s_1583 + 80 s_1591 in the cytoplasm. r_KLMA_50104_peptide_translation, no gene assigned.
- 223 ATP + 446 H2O + 223 GTP + 10 Val-tRNA(Val) + 11 Ile-tRNA(Ile) + 8 Leu-tRNA(Leu) + 2 Trp-tRNA(Trp) + 6 Met-tRNA(Met) + Cys-tRNA(Cys) + His-tRNA(His) + 2 Tyr-tRNA(Tyr) + 11 Ala-tRNA(Ala) + 5 Asn-tRNA(Asn) + 3 Gln-tRNA(Gln) + 3 Gly-tRNA(Gly) + 8 Lys-tRNA(Lys) + 2 Phe-tRNA(Phe) + 4 Pro-tRNA(Pro) + 8 Ser-tRNA(Ser) + 3 Thr-tRNA(Thr) + 9 Asp-tRNA(Asp) + 8 s_0428 + 6 s_0748 -> 446 H+ + 223 ADP + 446 phosphate + 223 GDP + 10 tRNA(Val), cytoplasmic + 11 tRNA(Ile), cytoplasmic + 8 tRNA(Leu), cytoplasmic + 2 tRNA(Trp), cytoplasmic + 6 tRNA(Met), cytoplasmic + tRNA(Cys), cytoplasmic + tRNA(His), cytoplasmic + 2 tRNA(Tyr), cytoplasmic + 11 tRNA(Ala), cytoplasmic + 5 tRNA(Asn), cytoplasmic + 3 tRNA(Gln), cytoplasmic + 3 tRNA(Gly), cytoplasmic + 8 tRNA(Lys), cytoplasmic + 2 tRNA(Phe), cytoplasmic + 4 tRNA(Pro), cytoplasmic + 8 tRNA(Ser), cytoplasmic + 3 tRNA(Thr), cytoplasmic + 9 tRNA(Asp), cytoplasmic + KLMA 50112 peptide + 8 s_1583 + 6 s_1591 in the cytoplasm. r_KLMA_50112_peptide_translation, no gene assigned.
- 3107 ATP + 6214 H2O + 3107 GTP + 98 Val-tRNA(Val) + 115 Ile-tRNA(Ile) + 163 Leu-tRNA(Leu) + 17 Trp-tRNA(Trp) + 25 Met-tRNA(Met) + 13 Cys-tRNA(Cys) + 31 His-tRNA(His) + 57 Tyr-tRNA(Tyr) + 89 Ala-tRNA(Ala) + 87 Asn-tRNA(Asn) + 74 Gln-tRNA(Gln) + 58 Gly-tRNA(Gly) + 125 Lys-tRNA(Lys) + 59 Phe-tRNA(Phe) + 46 Pro-tRNA(Pro) + 123 Ser-tRNA(Ser) + 78 Thr-tRNA(Thr) + 74 Asp-tRNA(Asp) + 75 s_0428 + 146 s_0748 -> 6214 H+ + 3107 ADP + 6214 phosphate + 3107 GDP + 98 tRNA(Val), cytoplasmic + 115 tRNA(Ile), cytoplasmic + 163 tRNA(Leu), cytoplasmic + 17 tRNA(Trp), cytoplasmic + 25 tRNA(Met), cytoplasmic + 13 tRNA(Cys), cytoplasmic + 31 tRNA(His), cytoplasmic + 57 tRNA(Tyr), cytoplasmic + 89 tRNA(Ala), cytoplasmic + 87 tRNA(Asn), cytoplasmic + 74 tRNA(Gln), cytoplasmic + 58 tRNA(Gly), cytoplasmic + 125 tRNA(Lys), cytoplasmic + 59 tRNA(Phe), cytoplasmic + 46 tRNA(Pro), cytoplasmic + 123 tRNA(Ser), cytoplasmic + 78 tRNA(Thr), cytoplasmic + 74 tRNA(Asp), cytoplasmic + KLMA 50113 peptide + 75 s_1583 + 146 s_1591 in the cytoplasm. r_KLMA_50113_peptide_translation, no gene assigned.
- 897 ATP + 1794 H2O + 897 GTP + 38 Val-tRNA(Val) + 36 Ile-tRNA(Ile) + 44 Leu-tRNA(Leu) + 3 Trp-tRNA(Trp) + 4 Met-tRNA(Met) + 3 Cys-tRNA(Cys) + 13 His-tRNA(His) + 12 Tyr-tRNA(Tyr) + 37 Ala-tRNA(Ala) + 27 Asn-tRNA(Asn) + 11 Gln-tRNA(Gln) + 28 Gly-tRNA(Gly) + 33 Lys-tRNA(Lys) + 13 Phe-tRNA(Phe) + 9 Pro-tRNA(Pro) + 40 Ser-tRNA(Ser) + 21 Thr-tRNA(Thr) + 32 Asp-tRNA(Asp) + 14 s_0428 + 30 s_0748 -> 1794 H+ + 897 ADP + 1794 phosphate + 897 GDP + 38 tRNA(Val), cytoplasmic + 36 tRNA(Ile), cytoplasmic + 44 tRNA(Leu), cytoplasmic + 3 tRNA(Trp), cytoplasmic + 4 tRNA(Met), cytoplasmic + 3 tRNA(Cys), cytoplasmic + 13 tRNA(His), cytoplasmic + 12 tRNA(Tyr), cytoplasmic + 37 tRNA(Ala), cytoplasmic + 27 tRNA(Asn), cytoplasmic + 11 tRNA(Gln), cytoplasmic + 28 tRNA(Gly), cytoplasmic + 33 tRNA(Lys), cytoplasmic + 13 tRNA(Phe), cytoplasmic + 9 tRNA(Pro), cytoplasmic + 40 tRNA(Ser), cytoplasmic + 21 tRNA(Thr), cytoplasmic + 32 tRNA(Asp), cytoplasmic + KLMA 50117 peptide + 14 s_1583 + 30 s_1591 in the cytoplasm. r_KLMA_50117_peptide_translation, no gene assigned.
- 2655 ATP + 5310 H2O + 2655 GTP + 82 Val-tRNA(Val) + 98 Ile-tRNA(Ile) + 125 Leu-tRNA(Leu) + 16 Trp-tRNA(Trp) + 37 Met-tRNA(Met) + 13 Cys-tRNA(Cys) + 27 His-tRNA(His) + 52 Tyr-tRNA(Tyr) + 82 Ala-tRNA(Ala) + 66 Asn-tRNA(Asn) + 49 Gln-tRNA(Gln) + 80 Gly-tRNA(Gly) + 65 Lys-tRNA(Lys) + 77 Phe-tRNA(Phe) + 46 Pro-tRNA(Pro) + 104 Ser-tRNA(Ser) + 90 Thr-tRNA(Thr) + 76 Asp-tRNA(Asp) + 59 s_0428 + 83 s_0748 -> 5310 H+ + 2655 ADP + 5310 phosphate + 2655 GDP + 82 tRNA(Val), cytoplasmic + 98 tRNA(Ile), cytoplasmic + 125 tRNA(Leu), cytoplasmic + 16 tRNA(Trp), cytoplasmic + 37 tRNA(Met), cytoplasmic + 13 tRNA(Cys), cytoplasmic + 27 tRNA(His), cytoplasmic + 52 tRNA(Tyr), cytoplasmic + 82 tRNA(Ala), cytoplasmic + 66 tRNA(Asn), cytoplasmic + 49 tRNA(Gln), cytoplasmic + 80 tRNA(Gly), cytoplasmic + 65 tRNA(Lys), cytoplasmic + 77 tRNA(Phe), cytoplasmic + 46 tRNA(Pro), cytoplasmic + 104 tRNA(Ser), cytoplasmic + 90 tRNA(Thr), cytoplasmic + 76 tRNA(Asp), cytoplasmic + KLMA 50118 peptide + 59 s_1583 + 83 s_1591 in the cytoplasm. r_KLMA_50118_peptide_translation, no gene assigned.
- 1055 ATP + 2110 H2O + 1055 GTP + 43 Val-tRNA(Val) + 41 Ile-tRNA(Ile) + 57 Leu-tRNA(Leu) + 10 Trp-tRNA(Trp) + 27 Met-tRNA(Met) + 12 Cys-tRNA(Cys) + 8 His-tRNA(His) + 26 Tyr-tRNA(Tyr) + 36 Ala-tRNA(Ala) + 24 Asn-tRNA(Asn) + 11 Gln-tRNA(Gln) + 39 Gly-tRNA(Gly) + 37 Lys-tRNA(Lys) + 29 Phe-tRNA(Phe) + 17 Pro-tRNA(Pro) + 35 Ser-tRNA(Ser) + 20 Thr-tRNA(Thr) + 19 Asp-tRNA(Asp) + 13 s_0428 + 23 s_0748 -> 2110 H+ + 1055 ADP + 2110 phosphate + 1055 GDP + 43 tRNA(Val), cytoplasmic + 41 tRNA(Ile), cytoplasmic + 57 tRNA(Leu), cytoplasmic + 10 tRNA(Trp), cytoplasmic + 27 tRNA(Met), cytoplasmic + 12 tRNA(Cys), cytoplasmic + 8 tRNA(His), cytoplasmic + 26 tRNA(Tyr), cytoplasmic + 36 tRNA(Ala), cytoplasmic + 24 tRNA(Asn), cytoplasmic + 11 tRNA(Gln), cytoplasmic + 39 tRNA(Gly), cytoplasmic + 37 tRNA(Lys), cytoplasmic + 29 tRNA(Phe), cytoplasmic + 17 tRNA(Pro), cytoplasmic + 35 tRNA(Ser), cytoplasmic + 20 tRNA(Thr), cytoplasmic + 19 tRNA(Asp), cytoplasmic + KLMA 50121 peptide + 13 s_1583 + 23 s_1591 in the cytoplasm. r_KLMA_50121_peptide_translation, no gene assigned.
- 1637 ATP + 3274 H2O + 1637 GTP + 36 Val-tRNA(Val) + 42 Ile-tRNA(Ile) + 73 Leu-tRNA(Leu) + 4 Trp-tRNA(Trp) + 24 Met-tRNA(Met) + 4 Cys-tRNA(Cys) + 42 His-tRNA(His) + 31 Tyr-tRNA(Tyr) + 44 Ala-tRNA(Ala) + 44 Asn-tRNA(Asn) + 39 Gln-tRNA(Gln) + 56 Gly-tRNA(Gly) + 54 Lys-tRNA(Lys) + 24 Phe-tRNA(Phe) + 42 Pro-tRNA(Pro) + 78 Ser-tRNA(Ser) + 48 Thr-tRNA(Thr) + 53 Asp-tRNA(Asp) + 49 s_0428 + 31 s_0748 -> 3274 H+ + 1637 ADP + 3274 phosphate + 1637 GDP + 36 tRNA(Val), cytoplasmic + 42 tRNA(Ile), cytoplasmic + 73 tRNA(Leu), cytoplasmic + 4 tRNA(Trp), cytoplasmic + 24 tRNA(Met), cytoplasmic + 4 tRNA(Cys), cytoplasmic + 42 tRNA(His), cytoplasmic + 31 tRNA(Tyr), cytoplasmic + 44 tRNA(Ala), cytoplasmic + 44 tRNA(Asn), cytoplasmic + 39 tRNA(Gln), cytoplasmic + 56 tRNA(Gly), cytoplasmic + 54 tRNA(Lys), cytoplasmic + 24 tRNA(Phe), cytoplasmic + 42 tRNA(Pro), cytoplasmic + 78 tRNA(Ser), cytoplasmic + 48 tRNA(Thr), cytoplasmic + 53 tRNA(Asp), cytoplasmic + KLMA 50129 peptide + 49 s_1583 + 31 s_1591 in the cytoplasm. r_KLMA_50129_peptide_translation, no gene assigned.
- 1175 ATP + 2350 H2O + 1175 GTP + 31 Val-tRNA(Val) + 56 Ile-tRNA(Ile) + 72 Leu-tRNA(Leu) + 9 Trp-tRNA(Trp) + 17 Met-tRNA(Met) + 10 Cys-tRNA(Cys) + 7 His-tRNA(His) + 21 Tyr-tRNA(Tyr) + 41 Ala-tRNA(Ala) + 19 Asn-tRNA(Asn) + 11 Gln-tRNA(Gln) + 50 Gly-tRNA(Gly) + 25 Lys-tRNA(Lys) + 41 Phe-tRNA(Phe) + 17 Pro-tRNA(Pro) + 64 Ser-tRNA(Ser) + 32 Thr-tRNA(Thr) + 14 Asp-tRNA(Asp) + 23 s_0428 + 27 s_0748 -> 2350 H+ + 1175 ADP + 2350 phosphate + 1175 GDP + 31 tRNA(Val), cytoplasmic + 56 tRNA(Ile), cytoplasmic + 72 tRNA(Leu), cytoplasmic + 9 tRNA(Trp), cytoplasmic + 17 tRNA(Met), cytoplasmic + 10 tRNA(Cys), cytoplasmic + 7 tRNA(His), cytoplasmic + 21 tRNA(Tyr), cytoplasmic + 41 tRNA(Ala), cytoplasmic + 19 tRNA(Asn), cytoplasmic + 11 tRNA(Gln), cytoplasmic + 50 tRNA(Gly), cytoplasmic + 25 tRNA(Lys), cytoplasmic + 41 tRNA(Phe), cytoplasmic + 17 tRNA(Pro), cytoplasmic + 64 tRNA(Ser), cytoplasmic + 32 tRNA(Thr), cytoplasmic + 14 tRNA(Asp), cytoplasmic + KLMA 50139 peptide + 23 s_1583 + 27 s_1591 in the cytoplasm. r_KLMA_50139_peptide_translation, no gene assigned.
- 463 ATP + 926 H2O + 463 GTP + 17 Val-tRNA(Val) + 18 Ile-tRNA(Ile) + 27 Leu-tRNA(Leu) + 2 Trp-tRNA(Trp) + 6 Met-tRNA(Met) + 5 Cys-tRNA(Cys) + 5 His-tRNA(His) + 7 Tyr-tRNA(Tyr) + 11 Ala-tRNA(Ala) + 7 Asn-tRNA(Asn) + 16 Gln-tRNA(Gln) + 16 Gly-tRNA(Gly) + 16 Lys-tRNA(Lys) + 9 Phe-tRNA(Phe) + 4 Pro-tRNA(Pro) + 16 Ser-tRNA(Ser) + 10 Thr-tRNA(Thr) + 11 Asp-tRNA(Asp) + 13 s_0428 + 15 s_0748 -> 926 H+ + 463 ADP + 926 phosphate + 463 GDP + 17 tRNA(Val), cytoplasmic + 18 tRNA(Ile), cytoplasmic + 27 tRNA(Leu), cytoplasmic + 2 tRNA(Trp), cytoplasmic + 6 tRNA(Met), cytoplasmic + 5 tRNA(Cys), cytoplasmic + 5 tRNA(His), cytoplasmic + 7 tRNA(Tyr), cytoplasmic + 11 tRNA(Ala), cytoplasmic + 7 tRNA(Asn), cytoplasmic + 16 tRNA(Gln), cytoplasmic + 16 tRNA(Gly), cytoplasmic + 16 tRNA(Lys), cytoplasmic + 9 tRNA(Phe), cytoplasmic + 4 tRNA(Pro), cytoplasmic + 16 tRNA(Ser), cytoplasmic + 10 tRNA(Thr), cytoplasmic + 11 tRNA(Asp), cytoplasmic + KLMA 50144 peptide + 13 s_1583 + 15 s_1591 in the cytoplasm. r_KLMA_50144_peptide_translation, no gene assigned.
- 957 ATP + 1914 H2O + 957 GTP + 20 Val-tRNA(Val) + 25 Ile-tRNA(Ile) + 51 Leu-tRNA(Leu) + 9 Trp-tRNA(Trp) + 15 Met-tRNA(Met) + 10 Cys-tRNA(Cys) + 8 His-tRNA(His) + 17 Tyr-tRNA(Tyr) + 20 Ala-tRNA(Ala) + 19 Asn-tRNA(Asn) + 24 Gln-tRNA(Gln) + 32 Gly-tRNA(Gly) + 34 Lys-tRNA(Lys) + 24 Phe-tRNA(Phe) + 24 Pro-tRNA(Pro) + 44 Ser-tRNA(Ser) + 26 Thr-tRNA(Thr) + 35 Asp-tRNA(Asp) + 17 s_0428 + 24 s_0748 -> 1914 H+ + 957 ADP + 1914 phosphate + 957 GDP + 20 tRNA(Val), cytoplasmic + 25 tRNA(Ile), cytoplasmic + 51 tRNA(Leu), cytoplasmic + 9 tRNA(Trp), cytoplasmic + 15 tRNA(Met), cytoplasmic + 10 tRNA(Cys), cytoplasmic + 8 tRNA(His), cytoplasmic + 17 tRNA(Tyr), cytoplasmic + 20 tRNA(Ala), cytoplasmic + 19 tRNA(Asn), cytoplasmic + 24 tRNA(Gln), cytoplasmic + 32 tRNA(Gly), cytoplasmic + 34 tRNA(Lys), cytoplasmic + 24 tRNA(Phe), cytoplasmic + 24 tRNA(Pro), cytoplasmic + 44 tRNA(Ser), cytoplasmic + 26 tRNA(Thr), cytoplasmic + 35 tRNA(Asp), cytoplasmic + KLMA 50151 peptide + 17 s_1583 + 24 s_1591 in the cytoplasm. r_KLMA_50151_peptide_translation, no gene assigned.
- 1571 ATP + 3142 H2O + 1571 GTP + 50 Val-tRNA(Val) + 55 Ile-tRNA(Ile) + 55 Leu-tRNA(Leu) + 9 Trp-tRNA(Trp) + 18 Met-tRNA(Met) + 11 Cys-tRNA(Cys) + 22 His-tRNA(His) + 14 Tyr-tRNA(Tyr) + 67 Ala-tRNA(Ala) + 21 Asn-tRNA(Asn) + 28 Gln-tRNA(Gln) + 61 Gly-tRNA(Gly) + 58 Lys-tRNA(Lys) + 32 Phe-tRNA(Phe) + 44 Pro-tRNA(Pro) + 50 Ser-tRNA(Ser) + 45 Thr-tRNA(Thr) + 58 Asp-tRNA(Asp) + 32 s_0428 + 55 s_0748 -> 3142 H+ + 1571 ADP + 3142 phosphate + 1571 GDP + 50 tRNA(Val), cytoplasmic + 55 tRNA(Ile), cytoplasmic + 55 tRNA(Leu), cytoplasmic + 9 tRNA(Trp), cytoplasmic + 18 tRNA(Met), cytoplasmic + 11 tRNA(Cys), cytoplasmic + 22 tRNA(His), cytoplasmic + 14 tRNA(Tyr), cytoplasmic + 67 tRNA(Ala), cytoplasmic + 21 tRNA(Asn), cytoplasmic + 28 tRNA(Gln), cytoplasmic + 61 tRNA(Gly), cytoplasmic + 58 tRNA(Lys), cytoplasmic + 32 tRNA(Phe), cytoplasmic + 44 tRNA(Pro), cytoplasmic + 50 tRNA(Ser), cytoplasmic + 45 tRNA(Thr), cytoplasmic + 58 tRNA(Asp), cytoplasmic + KLMA 50154 peptide + 32 s_1583 + 55 s_1591 in the cytoplasm. r_KLMA_50154_peptide_translation, no gene assigned.
- 1179 ATP + 2358 H2O + 1179 GTP + 60 Val-tRNA(Val) + 30 Ile-tRNA(Ile) + 51 Leu-tRNA(Leu) + Trp-tRNA(Trp) + 9 Met-tRNA(Met) + 8 Cys-tRNA(Cys) + 14 His-tRNA(His) + 12 Tyr-tRNA(Tyr) + 51 Ala-tRNA(Ala) + 24 Asn-tRNA(Asn) + 12 Gln-tRNA(Gln) + 55 Gly-tRNA(Gly) + 48 Lys-tRNA(Lys) + 26 Phe-tRNA(Phe) + 20 Pro-tRNA(Pro) + 43 Ser-tRNA(Ser) + 28 Thr-tRNA(Thr) + 38 Asp-tRNA(Asp) + 16 s_0428 + 43 s_0748 -> 2358 H+ + 1179 ADP + 2358 phosphate + 1179 GDP + 60 tRNA(Val), cytoplasmic + 30 tRNA(Ile), cytoplasmic + 51 tRNA(Leu), cytoplasmic + tRNA(Trp), cytoplasmic + 9 tRNA(Met), cytoplasmic + 8 tRNA(Cys), cytoplasmic + 14 tRNA(His), cytoplasmic + 12 tRNA(Tyr), cytoplasmic + 51 tRNA(Ala), cytoplasmic + 24 tRNA(Asn), cytoplasmic + 12 tRNA(Gln), cytoplasmic + 55 tRNA(Gly), cytoplasmic + 48 tRNA(Lys), cytoplasmic + 26 tRNA(Phe), cytoplasmic + 20 tRNA(Pro), cytoplasmic + 43 tRNA(Ser), cytoplasmic + 28 tRNA(Thr), cytoplasmic + 38 tRNA(Asp), cytoplasmic + KLMA 50161 peptide + 16 s_1583 + 43 s_1591 in the cytoplasm. r_KLMA_50161_peptide_translation, no gene assigned.
- 2961 ATP + 5922 H2O + 2961 GTP + 85 Val-tRNA(Val) + 98 Ile-tRNA(Ile) + 154 Leu-tRNA(Leu) + 14 Trp-tRNA(Trp) + 27 Met-tRNA(Met) + 11 Cys-tRNA(Cys) + 32 His-tRNA(His) + 49 Tyr-tRNA(Tyr) + 56 Ala-tRNA(Ala) + 102 Asn-tRNA(Asn) + 54 Gln-tRNA(Gln) + 80 Gly-tRNA(Gly) + 82 Lys-tRNA(Lys) + 71 Phe-tRNA(Phe) + 66 Pro-tRNA(Pro) + 164 Ser-tRNA(Ser) + 97 Thr-tRNA(Thr) + 75 Asp-tRNA(Asp) + 78 s_0428 + 85 s_0748 -> 5922 H+ + 2961 ADP + 5922 phosphate + 2961 GDP + 85 tRNA(Val), cytoplasmic + 98 tRNA(Ile), cytoplasmic + 154 tRNA(Leu), cytoplasmic + 14 tRNA(Trp), cytoplasmic + 27 tRNA(Met), cytoplasmic + 11 tRNA(Cys), cytoplasmic + 32 tRNA(His), cytoplasmic + 49 tRNA(Tyr), cytoplasmic + 56 tRNA(Ala), cytoplasmic + 102 tRNA(Asn), cytoplasmic + 54 tRNA(Gln), cytoplasmic + 80 tRNA(Gly), cytoplasmic + 82 tRNA(Lys), cytoplasmic + 71 tRNA(Phe), cytoplasmic + 66 tRNA(Pro), cytoplasmic + 164 tRNA(Ser), cytoplasmic + 97 tRNA(Thr), cytoplasmic + 75 tRNA(Asp), cytoplasmic + KLMA 50177 peptide + 78 s_1583 + 85 s_1591 in the cytoplasm. r_KLMA_50177_peptide_translation, no gene assigned.
- 877 ATP + 1754 H2O + 877 GTP + 30 Val-tRNA(Val) + 30 Ile-tRNA(Ile) + 44 Leu-tRNA(Leu) + 3 Trp-tRNA(Trp) + 6 Met-tRNA(Met) + 10 Cys-tRNA(Cys) + 14 His-tRNA(His) + 12 Tyr-tRNA(Tyr) + 39 Ala-tRNA(Ala) + 20 Asn-tRNA(Asn) + 15 Gln-tRNA(Gln) + 34 Gly-tRNA(Gly) + 26 Lys-tRNA(Lys) + 17 Phe-tRNA(Phe) + 21 Pro-tRNA(Pro) + 32 Ser-tRNA(Ser) + 17 Thr-tRNA(Thr) + 18 Asp-tRNA(Asp) + 17 s_0428 + 33 s_0748 -> 1754 H+ + 877 ADP + 1754 phosphate + 877 GDP + 30 tRNA(Val), cytoplasmic + 30 tRNA(Ile), cytoplasmic + 44 tRNA(Leu), cytoplasmic + 3 tRNA(Trp), cytoplasmic + 6 tRNA(Met), cytoplasmic + 10 tRNA(Cys), cytoplasmic + 14 tRNA(His), cytoplasmic + 12 tRNA(Tyr), cytoplasmic + 39 tRNA(Ala), cytoplasmic + 20 tRNA(Asn), cytoplasmic + 15 tRNA(Gln), cytoplasmic + 34 tRNA(Gly), cytoplasmic + 26 tRNA(Lys), cytoplasmic + 17 tRNA(Phe), cytoplasmic + 21 tRNA(Pro), cytoplasmic + 32 tRNA(Ser), cytoplasmic + 17 tRNA(Thr), cytoplasmic + 18 tRNA(Asp), cytoplasmic + KLMA 50178 peptide + 17 s_1583 + 33 s_1591 in the cytoplasm. r_KLMA_50178_peptide_translation, no gene assigned.
- 771 ATP + 1542 H2O + 771 GTP + 35 Val-tRNA(Val) + 23 Ile-tRNA(Ile) + 32 Leu-tRNA(Leu) + 14 Met-tRNA(Met) + 5 Cys-tRNA(Cys) + 5 His-tRNA(His) + 12 Tyr-tRNA(Tyr) + 30 Ala-tRNA(Ala) + 14 Asn-tRNA(Asn) + 14 Gln-tRNA(Gln) + 41 Gly-tRNA(Gly) + 28 Lys-tRNA(Lys) + 11 Phe-tRNA(Phe) + 9 Pro-tRNA(Pro) + 28 Ser-tRNA(Ser) + 24 Thr-tRNA(Thr) + 21 Asp-tRNA(Asp) + 15 s_0428 + 24 s_0748 -> 1542 H+ + 771 ADP + 1542 phosphate + 771 GDP + 35 tRNA(Val), cytoplasmic + 23 tRNA(Ile), cytoplasmic + 32 tRNA(Leu), cytoplasmic + 14 tRNA(Met), cytoplasmic + 5 tRNA(Cys), cytoplasmic + 5 tRNA(His), cytoplasmic + 12 tRNA(Tyr), cytoplasmic + 30 tRNA(Ala), cytoplasmic + 14 tRNA(Asn), cytoplasmic + 14 tRNA(Gln), cytoplasmic + 41 tRNA(Gly), cytoplasmic + 28 tRNA(Lys), cytoplasmic + 11 tRNA(Phe), cytoplasmic + 9 tRNA(Pro), cytoplasmic + 28 tRNA(Ser), cytoplasmic + 24 tRNA(Thr), cytoplasmic + 21 tRNA(Asp), cytoplasmic + KLMA 50183 peptide + 15 s_1583 + 24 s_1591 in the cytoplasm. r_KLMA_50183_peptide_translation, no gene assigned.
- 465 ATP + 930 H2O + 465 GTP + 17 Val-tRNA(Val) + 23 Ile-tRNA(Ile) + 26 Leu-tRNA(Leu) + 6 Trp-tRNA(Trp) + 5 Met-tRNA(Met) + 4 Cys-tRNA(Cys) + 5 His-tRNA(His) + 11 Tyr-tRNA(Tyr) + 12 Ala-tRNA(Ala) + 6 Asn-tRNA(Asn) + 7 Gln-tRNA(Gln) + 17 Gly-tRNA(Gly) + 13 Lys-tRNA(Lys) + 19 Phe-tRNA(Phe) + 7 Pro-tRNA(Pro) + 17 Ser-tRNA(Ser) + 8 Thr-tRNA(Thr) + 11 Asp-tRNA(Asp) + 10 s_0428 + 8 s_0748 -> 930 H+ + 465 ADP + 930 phosphate + 465 GDP + 17 tRNA(Val), cytoplasmic + 23 tRNA(Ile), cytoplasmic + 26 tRNA(Leu), cytoplasmic + 6 tRNA(Trp), cytoplasmic + 5 tRNA(Met), cytoplasmic + 4 tRNA(Cys), cytoplasmic + 5 tRNA(His), cytoplasmic + 11 tRNA(Tyr), cytoplasmic + 12 tRNA(Ala), cytoplasmic + 6 tRNA(Asn), cytoplasmic + 7 tRNA(Gln), cytoplasmic + 17 tRNA(Gly), cytoplasmic + 13 tRNA(Lys), cytoplasmic + 19 tRNA(Phe), cytoplasmic + 7 tRNA(Pro), cytoplasmic + 17 tRNA(Ser), cytoplasmic + 8 tRNA(Thr), cytoplasmic + 11 tRNA(Asp), cytoplasmic + KLMA 50192 peptide + 10 s_1583 + 8 s_1591 in the cytoplasm. r_KLMA_50192_peptide_translation, no gene assigned.
- 1109 ATP + 2218 H2O + 1109 GTP + 37 Val-tRNA(Val) + 30 Ile-tRNA(Ile) + 51 Leu-tRNA(Leu) + 5 Trp-tRNA(Trp) + 16 Met-tRNA(Met) + 6 Cys-tRNA(Cys) + 10 His-tRNA(His) + 25 Tyr-tRNA(Tyr) + 26 Ala-tRNA(Ala) + 22 Asn-tRNA(Asn) + 14 Gln-tRNA(Gln) + 29 Gly-tRNA(Gly) + 41 Lys-tRNA(Lys) + 23 Phe-tRNA(Phe) + 21 Pro-tRNA(Pro) + 46 Ser-tRNA(Ser) + 30 Thr-tRNA(Thr) + 39 Asp-tRNA(Asp) + 39 s_0428 + 44 s_0748 -> 2218 H+ + 1109 ADP + 2218 phosphate + 1109 GDP + 37 tRNA(Val), cytoplasmic + 30 tRNA(Ile), cytoplasmic + 51 tRNA(Leu), cytoplasmic + 5 tRNA(Trp), cytoplasmic + 16 tRNA(Met), cytoplasmic + 6 tRNA(Cys), cytoplasmic + 10 tRNA(His), cytoplasmic + 25 tRNA(Tyr), cytoplasmic + 26 tRNA(Ala), cytoplasmic + 22 tRNA(Asn), cytoplasmic + 14 tRNA(Gln), cytoplasmic + 29 tRNA(Gly), cytoplasmic + 41 tRNA(Lys), cytoplasmic + 23 tRNA(Phe), cytoplasmic + 21 tRNA(Pro), cytoplasmic + 46 tRNA(Ser), cytoplasmic + 30 tRNA(Thr), cytoplasmic + 39 tRNA(Asp), cytoplasmic + KLMA 50193 peptide + 39 s_1583 + 44 s_1591 in the cytoplasm. r_KLMA_50193_peptide_translation, no gene assigned.
- 479 ATP + 958 H2O + 479 GTP + 14 Val-tRNA(Val) + 17 Ile-tRNA(Ile) + 16 Leu-tRNA(Leu) + 3 Trp-tRNA(Trp) + 6 Met-tRNA(Met) + Cys-tRNA(Cys) + 7 His-tRNA(His) + 7 Tyr-tRNA(Tyr) + 12 Ala-tRNA(Ala) + 14 Asn-tRNA(Asn) + 9 Gln-tRNA(Gln) + 13 Gly-tRNA(Gly) + 24 Lys-tRNA(Lys) + 14 Phe-tRNA(Phe) + 11 Pro-tRNA(Pro) + 18 Ser-tRNA(Ser) + 19 Thr-tRNA(Thr) + 9 Asp-tRNA(Asp) + 14 s_0428 + 11 s_0748 -> 958 H+ + 479 ADP + 958 phosphate + 479 GDP + 14 tRNA(Val), cytoplasmic + 17 tRNA(Ile), cytoplasmic + 16 tRNA(Leu), cytoplasmic + 3 tRNA(Trp), cytoplasmic + 6 tRNA(Met), cytoplasmic + tRNA(Cys), cytoplasmic + 7 tRNA(His), cytoplasmic + 7 tRNA(Tyr), cytoplasmic + 12 tRNA(Ala), cytoplasmic + 14 tRNA(Asn), cytoplasmic + 9 tRNA(Gln), cytoplasmic + 13 tRNA(Gly), cytoplasmic + 24 tRNA(Lys), cytoplasmic + 14 tRNA(Phe), cytoplasmic + 11 tRNA(Pro), cytoplasmic + 18 tRNA(Ser), cytoplasmic + 19 tRNA(Thr), cytoplasmic + 9 tRNA(Asp), cytoplasmic + KLMA 50195 peptide + 14 s_1583 + 11 s_1591 in the cytoplasm. r_KLMA_50195_peptide_translation, no gene assigned.
- 3787 ATP + 7574 H2O + 3787 GTP + 93 Val-tRNA(Val) + 131 Ile-tRNA(Ile) + 174 Leu-tRNA(Leu) + 35 Trp-tRNA(Trp) + 63 Met-tRNA(Met) + 29 Cys-tRNA(Cys) + 37 His-tRNA(His) + 105 Tyr-tRNA(Tyr) + 135 Ala-tRNA(Ala) + 79 Asn-tRNA(Asn) + 83 Gln-tRNA(Gln) + 125 Gly-tRNA(Gly) + 84 Lys-tRNA(Lys) + 120 Phe-tRNA(Phe) + 87 Pro-tRNA(Pro) + 123 Ser-tRNA(Ser) + 94 Thr-tRNA(Thr) + 94 Asp-tRNA(Asp) + 109 s_0428 + 93 s_0748 -> 7574 H+ + 3787 ADP + 7574 phosphate + 3787 GDP + 93 tRNA(Val), cytoplasmic + 131 tRNA(Ile), cytoplasmic + 174 tRNA(Leu), cytoplasmic + 35 tRNA(Trp), cytoplasmic + 63 tRNA(Met), cytoplasmic + 29 tRNA(Cys), cytoplasmic + 37 tRNA(His), cytoplasmic + 105 tRNA(Tyr), cytoplasmic + 135 tRNA(Ala), cytoplasmic + 79 tRNA(Asn), cytoplasmic + 83 tRNA(Gln), cytoplasmic + 125 tRNA(Gly), cytoplasmic + 84 tRNA(Lys), cytoplasmic + 120 tRNA(Phe), cytoplasmic + 87 tRNA(Pro), cytoplasmic + 123 tRNA(Ser), cytoplasmic + 94 tRNA(Thr), cytoplasmic + 94 tRNA(Asp), cytoplasmic + KLMA 50197 peptide + 109 s_1583 + 93 s_1591 in the cytoplasm. r_KLMA_50197_peptide_translation, no gene assigned.
- 639 ATP + 1278 H2O + 639 GTP + 14 Val-tRNA(Val) + 21 Ile-tRNA(Ile) + 31 Leu-tRNA(Leu) + 2 Trp-tRNA(Trp) + 9 Met-tRNA(Met) + 4 Cys-tRNA(Cys) + 9 His-tRNA(His) + 12 Tyr-tRNA(Tyr) + 13 Ala-tRNA(Ala) + 15 Asn-tRNA(Asn) + 10 Gln-tRNA(Gln) + 24 Gly-tRNA(Gly) + 27 Lys-tRNA(Lys) + 15 Phe-tRNA(Phe) + 13 Pro-tRNA(Pro) + 19 Ser-tRNA(Ser) + 22 Thr-tRNA(Thr) + 21 Asp-tRNA(Asp) + 16 s_0428 + 22 s_0748 -> 1278 H+ + 639 ADP + 1278 phosphate + 639 GDP + 14 tRNA(Val), cytoplasmic + 21 tRNA(Ile), cytoplasmic + 31 tRNA(Leu), cytoplasmic + 2 tRNA(Trp), cytoplasmic + 9 tRNA(Met), cytoplasmic + 4 tRNA(Cys), cytoplasmic + 9 tRNA(His), cytoplasmic + 12 tRNA(Tyr), cytoplasmic + 13 tRNA(Ala), cytoplasmic + 15 tRNA(Asn), cytoplasmic + 10 tRNA(Gln), cytoplasmic + 24 tRNA(Gly), cytoplasmic + 27 tRNA(Lys), cytoplasmic + 15 tRNA(Phe), cytoplasmic + 13 tRNA(Pro), cytoplasmic + 19 tRNA(Ser), cytoplasmic + 22 tRNA(Thr), cytoplasmic + 21 tRNA(Asp), cytoplasmic + KLMA 50217 peptide + 16 s_1583 + 22 s_1591 in the cytoplasm. r_KLMA_50217_peptide_translation, no gene assigned.
- 423 ATP + 846 H2O + 423 GTP + 18 Val-tRNA(Val) + 13 Ile-tRNA(Ile) + 22 Leu-tRNA(Leu) + 2 Trp-tRNA(Trp) + 4 Met-tRNA(Met) + Cys-tRNA(Cys) + 2 His-tRNA(His) + 8 Tyr-tRNA(Tyr) + 8 Ala-tRNA(Ala) + 8 Asn-tRNA(Asn) + 9 Gln-tRNA(Gln) + 14 Gly-tRNA(Gly) + 15 Lys-tRNA(Lys) + 11 Phe-tRNA(Phe) + 9 Pro-tRNA(Pro) + 17 Ser-tRNA(Ser) + 9 Thr-tRNA(Thr) + 17 Asp-tRNA(Asp) + 11 s_0428 + 13 s_0748 -> 846 H+ + 423 ADP + 846 phosphate + 423 GDP + 18 tRNA(Val), cytoplasmic + 13 tRNA(Ile), cytoplasmic + 22 tRNA(Leu), cytoplasmic + 2 tRNA(Trp), cytoplasmic + 4 tRNA(Met), cytoplasmic + tRNA(Cys), cytoplasmic + 2 tRNA(His), cytoplasmic + 8 tRNA(Tyr), cytoplasmic + 8 tRNA(Ala), cytoplasmic + 8 tRNA(Asn), cytoplasmic + 9 tRNA(Gln), cytoplasmic + 14 tRNA(Gly), cytoplasmic + 15 tRNA(Lys), cytoplasmic + 11 tRNA(Phe), cytoplasmic + 9 tRNA(Pro), cytoplasmic + 17 tRNA(Ser), cytoplasmic + 9 tRNA(Thr), cytoplasmic + 17 tRNA(Asp), cytoplasmic + KLMA 50226 peptide + 11 s_1583 + 13 s_1591 in the cytoplasm. r_KLMA_50226_peptide_translation, no gene assigned.
- 421 ATP + 842 H2O + 421 GTP + 12 Val-tRNA(Val) + 24 Ile-tRNA(Ile) + 18 Leu-tRNA(Leu) + 8 Met-tRNA(Met) + 3 Cys-tRNA(Cys) + 6 His-tRNA(His) + 11 Tyr-tRNA(Tyr) + 11 Ala-tRNA(Ala) + 11 Asn-tRNA(Asn) + 6 Gln-tRNA(Gln) + 10 Gly-tRNA(Gly) + 15 Lys-tRNA(Lys) + 4 Phe-tRNA(Phe) + 8 Pro-tRNA(Pro) + 19 Ser-tRNA(Ser) + 4 Thr-tRNA(Thr) + 13 Asp-tRNA(Asp) + 7 s_0428 + 20 s_0748 -> 842 H+ + 421 ADP + 842 phosphate + 421 GDP + 12 tRNA(Val), cytoplasmic + 24 tRNA(Ile), cytoplasmic + 18 tRNA(Leu), cytoplasmic + 8 tRNA(Met), cytoplasmic + 3 tRNA(Cys), cytoplasmic + 6 tRNA(His), cytoplasmic + 11 tRNA(Tyr), cytoplasmic + 11 tRNA(Ala), cytoplasmic + 11 tRNA(Asn), cytoplasmic + 6 tRNA(Gln), cytoplasmic + 10 tRNA(Gly), cytoplasmic + 15 tRNA(Lys), cytoplasmic + 4 tRNA(Phe), cytoplasmic + 8 tRNA(Pro), cytoplasmic + 19 tRNA(Ser), cytoplasmic + 4 tRNA(Thr), cytoplasmic + 13 tRNA(Asp), cytoplasmic + KLMA 50229 peptide + 7 s_1583 + 20 s_1591 in the cytoplasm. r_KLMA_50229_peptide_translation, no gene assigned.
- 789 ATP + 1578 H2O + 789 GTP + 27 Val-tRNA(Val) + 20 Ile-tRNA(Ile) + 41 Leu-tRNA(Leu) + 3 Trp-tRNA(Trp) + 10 Met-tRNA(Met) + 2 Cys-tRNA(Cys) + 9 His-tRNA(His) + 14 Tyr-tRNA(Tyr) + 33 Ala-tRNA(Ala) + 16 Asn-tRNA(Asn) + 20 Gln-tRNA(Gln) + 31 Gly-tRNA(Gly) + 27 Lys-tRNA(Lys) + 14 Phe-tRNA(Phe) + 17 Pro-tRNA(Pro) + 27 Ser-tRNA(Ser) + 25 Thr-tRNA(Thr) + 20 Asp-tRNA(Asp) + 16 s_0428 + 22 s_0748 -> 1578 H+ + 789 ADP + 1578 phosphate + 789 GDP + 27 tRNA(Val), cytoplasmic + 20 tRNA(Ile), cytoplasmic + 41 tRNA(Leu), cytoplasmic + 3 tRNA(Trp), cytoplasmic + 10 tRNA(Met), cytoplasmic + 2 tRNA(Cys), cytoplasmic + 9 tRNA(His), cytoplasmic + 14 tRNA(Tyr), cytoplasmic + 33 tRNA(Ala), cytoplasmic + 16 tRNA(Asn), cytoplasmic + 20 tRNA(Gln), cytoplasmic + 31 tRNA(Gly), cytoplasmic + 27 tRNA(Lys), cytoplasmic + 14 tRNA(Phe), cytoplasmic + 17 tRNA(Pro), cytoplasmic + 27 tRNA(Ser), cytoplasmic + 25 tRNA(Thr), cytoplasmic + 20 tRNA(Asp), cytoplasmic + KLMA 50231 peptide + 16 s_1583 + 22 s_1591 in the cytoplasm. r_KLMA_50231_peptide_translation, no gene assigned.